One subsystem of 1496.5988.PATRIC.KEGGprot.bhi (csbl/cdifficile_diet_interactions), a genome-scale metabolic model of an organism or community that the file does not name: 8 reactions and 17 genes.
The model file names no subsystems; reactions are grouped by the subsystem or pathway that their identifiers have in BiGG, VMH, KEGG or MetaCyc, so a group may be only a fragment of its pathway.
Gene identifiers with a prefix, such as cdc:CD196_2517, appear to be sequence matches in KEGG and can belong to other species.

- 2 Acetyl-CoA <=> Acetoacetyl-CoA + CoA in the cytosol. Acetyl-Coa C-Acyltransferase, Putative / 3-Ketoacyl-Coa Thiolase, Putative (EC 2.3.1.9), encoded by cdc:CD196_2517 or cdf:CD630_10590 or cdf:CD630_29700.
- 1-Alcohol + NAD <=> RCHO + NADH + H+ in the cytosol. primary_alcohol:NAD+ oxidoreductase (EC 1.1.1.1, 1.1.1.71), encoded by pfu:PF0075 or pdc:CDIF630_03250 or cdf:CD630_03340 or pdc:CDIF630_03291 or toc:Toce_0214.
- H2O + NAD + RCHO <=> Fatty acid + NADH + 2 H+ in the cytosol. Aldehyde:NAD+ oxidoreductase (EC 1.2.1.3, 1.2.1.5), encoded by cdf:CD630_22060.
- FAD + Butyryl-CoA <=> Crotonyl-CoA + FADH2 in the cytosol. Butanoyl-CoA:oxygen 2-oxidoreductase (EC 1.3.3.6, 1.3.8.1, 1.3.99.-), encoded by acac:EYQ97_00785 or ctc:CTC_01387 or psyt:DSAG12_01122 or nth:Nther_1881 or cdf:CD630_10540 or fnu:FN1424.
- H2O + Crotonyl-CoA <=> (S)-3-Hydroxybutyryl-CoA in the cytosol. Probable Enoyl-Coa Hydratase/Isomerase (EC 4.2.1.-, 4.2.1.17, 4.2.1.55), encoded by cdc:CD196_0934 or pdc:CDIF630_00919.
- (2E)-Dodecenoyl-CoA + FADH2 => Lauroyl-CoA + FAD in the cytosol. Lauroyl-CoA:(acceptor) 2,3-oxidoreductase (EC 1.3.3.6, 1.3.99.-, 1.3.99.13), encoded by psyt:DSAG12_01122.
- (2E)-Octenoyl-CoA + FADH2 => Octanoyl-CoA + FAD in the cytosol. Octanoyl-CoA:oxygen 2-oxidoreductase (EC 1.3.3.6, 1.3.99.-, 1.3.99.13), encoded by psyt:DSAG12_01122.
- (2E)-Decenoyl-CoA + FADH2 => Decanoyl-CoA + FAD in the cytosol. Decanoyl-CoA:(acceptor) 2,3-oxidoreductase (EC 1.3.3.6, 1.3.99.-, 1.3.99.13), encoded by psyt:DSAG12_01122.

Subsystem: Fatty Acid Degradation